AGORA2 Streptococcus agalactiae CJB111: Pentose phosphate pathway
Organism: Streptococcus agalactiae CJB111
19 reactions and 33 genes.

1. 5-dehydro-D-gluconate reductase (5DGLCNR), EC 1.1.1.69
   5-Dehydro-D-gluconate + H+ + NADPH <=> D-gluconate + NADP+  (cytosol)
   Genes: dhuD

2. Deoxyribokinase (DRBK), EC 2.7.1.15
   ATP + 2-deoxy-D-ribose => 2-deoxy-D-ribose 5-phosphate(2-) + ADP + H+  (cytosol)
   Genes: SAM_RS05530 or WP_000065863.1

3. 2-Deoxy-D-ribose-5-phosphate acetaldehyde-lyase (DRPAr), EC 4.1.2.4
   2-deoxy-D-ribose 5-phosphate(2-) <=> Acetaldehyde + Glyceraldehyde 3-phosphate  (cytosol)
   Genes: SAM_RS06895

4. 2-dehydro-3-deoxy-D-gluconate-6-phosphate (EDA_R), EC 4.1.2.14
   2-Dehydro-3-deoxy-D-gluconate 6-phosphate <=> Glyceraldehyde 3-phosphate + Pyruvate  (cytosol)
   Genes: 342617.4.1787_1.peg or 342617.4.363_1.peg

5. Transaldolase (TALA), EC 2.2.1.2
   Glyceraldehyde 3-phosphate + Sedoheptulose 7-phosphate <=> D-Erythrose 4-phosphate + D-Fructose 6-phosphate  (cytosol)
   Genes: 342617.4.1142_41.peg or 342617.4.1536_41.peg

6. Sedoheptulose 1,7-bisphosphate D-glyceraldehyde-3-phosphate-lyase (FBA3), EC 4.1.2.13
   Sedoheptulose 1,7-bisphosphate <=> Dihydroxyacetone phosphate + D-Erythrose 4-phosphate  (cytosol)
   Genes: SAM_RS05490

7. Transketolase (TKT2), EC 2.2.1.1
   D-Erythrose 4-phosphate + D-xylulose 5-phosphate(2-) <=> D-Fructose 6-phosphate + Glyceraldehyde 3-phosphate  (cytosol)
   Genes: 342617.4.1143_42.peg or 342617.4.149_42.peg or 342617.4.510_44.peg or 342617.4.511_43.peg

8. Transketolase (TKT1), EC 2.2.1.1
   alpha-D-Ribose 5-phosphate + D-xylulose 5-phosphate(2-) <=> Glyceraldehyde 3-phosphate + Sedoheptulose 7-phosphate  (cytosol)
   Genes: 342617.4.1143_42.peg or 342617.4.149_42.peg or 342617.4.510_44.peg or 342617.4.511_43.peg

9. ATPSedoheptulose 7-phosphate 1-phosphotransferase (PFK_3), EC 2.7.1.11
   ATP + Sedoheptulose 7-phosphate => ADP + H+ + Sedoheptulose 1,7-bisphosphate  (cytosol)
   Genes: SAM_RS10460 or SAM_RS08215

10. 2-Deoxy-D-Ribose 1-Phosphate 1, 5-Phosphomutase Ec:5.4.2.7 (r0570)
   2-Deoxy-D-ribose 1-phosphate <=> 2-deoxy-D-ribose 5-phosphate(2-)  (cytosol)
   Genes: SAM_RS06890 or WP_000077187.1_B or WP_000077187.1_A or SAM_RS05225

11. ATP:Sedoheptulose 1-Phosphotransferase (HMR_9800), EC 2.7.1.3
   Sedoheptulose + ATP <=> Sedoheptulose 1-phosphate + ADP + H+  (cytosol)
   Genes: SAM_RS10505

12. Phosphopentomutase (PPM), EC 5.4.2.-, 5.4.2.2, 5.4.2.7
   alpha-D-Ribose 1-phosphate <=> alpha-D-Ribose 5-phosphate  (cytosol)
   Genes: WP_000077187.1_A or SAM_RS05225 or SAM_RS06890 or WP_000077187.1_B

13. Phosphoribosylpyrophosphate Synthetase (PRPPS), EC 2.7.6.1
   ATP + alpha-D-Ribose 5-phosphate <=> AMP + H+ + 5-Phospho-alpha-D-ribose 1-diphosphate  (cytosol)
   Genes: SAM_RS09675 or SAM_RS12880

14. Ribose-5-Phosphate Isomerase (RPI), EC 5.3.1.6
   alpha-D-Ribose 5-phosphate <=> D-ribulose 5-phosphate(2-)  (cytosol)
   Genes: 342617.4.1730_39.peg

15. Ribulose 5-Phosphate 3-Epimerase (RPE), EC 5.1.3.1
   D-ribulose 5-phosphate(2-) <=> D-xylulose 5-phosphate(2-)  (cytosol)
   Genes: (SAM_RS05755 or WP_000106178.1 or SAM_RS07875) or (SAM_RS07385 or WP_000139159.1)

16. D-Xylulose 5-phosphate D-glyceraldehyde-3-phosphate-lyase (XU5PG3PL), EC 4.1.2.22
   phosphate + D-xylulose 5-phosphate(2-) => Acetyl phosphate + Glyceraldehyde 3-phosphate + H2O  (cytosol)
   Genes: SAM_RS06165 or WP_001288414.1

17. Ribokinase (RBK), EC 2.7.1.15
   ATP + D-ribose => ADP + H+ + alpha-D-Ribose 5-phosphate  (cytosol)
   Genes: WP_000065863.1 or SAM_RS05530

18. D-Ribulokinase (RBK_D), EC 2.7.1.47
   ATP + D-ribulose => ADP + H+ + D-ribulose 5-phosphate(2-)  (cytosol)
   Genes: SAM_RS11785 or WP_000280417.1

19. Xylulokinase (XYLK), EC 2.7.1.17
   ATP + D-xylulose => ADP + H+ + D-xylulose 5-phosphate(2-)  (cytosol)
   Genes: SAM_RS06145

Genes: dhuD, SAM_RS05530, WP_000065863.1, SAM_RS06895, 342617.4.1787_1.peg, 342617.4.363_1.peg, SAM_RS05490, SAM_RS10505, SAM_RS10460, SAM_RS08215, WP_000077187.1_A, SAM_RS05225, SAM_RS06890, WP_000077187.1_B, SAM_RS09675, SAM_RS12880, SAM_RS11785, WP_000280417.1, SAM_RS05755, WP_000106178.1, SAM_RS07875, SAM_RS07385, WP_000139159.1, 342617.4.1730_39.peg, 342617.4.1142_41.peg, 342617.4.1536_41.peg, 342617.4.1143_42.peg, 342617.4.149_42.peg, 342617.4.510_44.peg, 342617.4.511_43.peg, SAM_RS06165, WP_001288414.1, SAM_RS06145